One subsystem of Model Exported from COBRA Toolbox (emilpaulitz/PCM), a genome-scale metabolic model of an organism or community that the file does not name: 3 reactions and 3 genes.

1. Phosphoglucomutase, EC 5.4.2.2
   beta-D-glucose 6-phosphate ⇌ Glucose 1-phosphate  (chloroplast)
   Genes: T459_09238 or lcl_AYRZ02000001.1_prot_PHT94329.1_2211 or lcl_AYRZ02000001.1_prot_PHT95135.1_3017
   KEGG R08639

2. alpha-D-glucose 1,6-phosphomutase, EC 5.4.2.2
   2 H+, proton + Glucose 1-phosphate ⇌ D-Glucose 6-phosphate  (chloroplast)
   Genes: T459_09238

3. D-glucono-1,5-lactone lactonohydrolase, EC 3.1.1.17
   H2O, water + D-Glucono-1,5-lactone → D-Gluconic acid  (chloroplast)
   Note: Evidence and GPR from Uniprot or BRENDA

Genes: T459_09238, lcl_AYRZ02000001.1_prot_PHT94329.1_2211, lcl_AYRZ02000001.1_prot_PHT95135.1_3017

Subsystem: MetaCyc:glucose and glucose-1-phosphate degradation